One subsystem of GCF_001421785 (apachecolab/GEM-Generation-Pipeline), a genome-scale metabolic model of an organism or community that the file does not name: 16 reactions and 20 genes.
The model file names no subsystems; reactions are grouped by the subsystem or pathway that their identifiers have in BiGG, VMH, KEGG or MetaCyc, so a group may be only a fragment of its pathway.

1. Aspartate kinase, EC 2.7.2.4
   L-Aspartate + ATP ⇌ 4-Phospho-L-aspartate + ADP  (cytosol)
   Genes: WP_056421608.1
   Rhea 23776, 23777; KEGG R00480; MetaNetX MNXR96085

2. Aspartate-semialdehyde dehydrogenase, EC 1.2.1.11
   L-Aspartate 4-semialdehyde + NADP+ + Phosphate ⇌ 4-Phospho-L-aspartate + H+ + NADPH  (cytosol)
   Genes: WP_056424102.1
   Rhea 24284, 24285; KEGG R02291; MetaNetX MNXR96039

3. L-allo-threonine dehydrogenase, EC 1.1.1.381
   L-Allo-threonine + NADP+ ⇌ L-2-Amino-3-oxobutanoate + H+ + NADPH  (cytosol)
   Genes: WP_056429119.1
   Rhea 30055, 30056; KEGG R10851; MetaNetX MNXR96121

4. Homoserine dehydrogenase (NADPH), EC 1.1.1.3
   L-Homoserine + NADP+ ⇌ L-Aspartate 4-semialdehyde + H+ + NADPH  (cytosol)
   Genes: WP_056422744.1
   Rhea 15761, 15762; KEGG R01775; MetaNetX MNXR100734

5. Dihydrodipicolinate synthase
   L-Aspartate 4-semialdehyde + Pyruvate → 2,3-Dihydrodipicolinate + 2 H2O + H+  (cytosol)
   Genes: WP_056422417.1 or WP_056424470.1
   Rhea 14845, 14846; MetaNetX MNXR125801

6. Dihydrodipicolinate reductase (NADPH), EC 1.3.1.26
   2,3-Dihydrodipicolinate + H+ + NADPH → NADP+ + 2,3,4,5-Tetrahydrodipicolinate  (cytosol)
   Genes: WP_056421938.1
   MetaNetX MNXR134418

7. Tetrahydrodipicolinate succinylase, EC 2.3.1.117
   H2O + Succinyl-CoA + 2,3,4,5-Tetrahydrodipicolinate → CoA + N-Succinyl-2-L-amino-6-oxoheptanedioate  (cytosol)
   Genes: WP_056428855.1
   Rhea 17325, 17326; KEGG R04365; MetaNetX MNXR104806

8. Succinyldiaminopimelate transaminase, EC 2.6.1.17
   2-Oxoglutarate + N-Succinyl-LL-2,6-diaminoheptanedioate ⇌ L-Glutamate + N-Succinyl-2-L-amino-6-oxoheptanedioate  (cytosol)
   Genes: WP_235523973.1
   Rhea 11960, 11961; KEGG R04475; MetaNetX MNXR104301

9. Homoserine kinase, EC 2.7.1.39
   ATP + L-Homoserine → ADP + H+ + O-Phospho-L-homoserine  (cytosol)
   Genes: WP_056422444.1
   Rhea 13985, 13986; KEGG R01771; MetaNetX MNXR100737

10. Threonine synthase, EC 4.2.3.1
   H2O + O-Phospho-L-homoserine → Phosphate + L-Threonine  (cytosol)
   Genes: WP_056421575.1 or WP_235524119.1
   Rhea 10840, 10841; KEGG R01466; MetaNetX MNXR104846

11. Threonine aldolase, EC 4.1.2.48, 4.1.2.5
   L-Threonine → Acetaldehyde + Glycine  (cytosol)
   Genes: WP_056421943.1 or WP_056423066.1
   Rhea 19625, 19626; KEGG R00751; MetaNetX MNXR104833

12. Succinyl-diaminopimelate desuccinylase, EC 3.5.1.18
   H2O + N-Succinyl-LL-2,6-diaminoheptanedioate → LL-2,6-Diaminoheptanedioate + Succinate  (cytosol)
   Genes: WP_056422127.1 or WP_235524138.1
   Rhea 22608, 22609; KEGG R02734; MetaNetX MNXR104300

13. Diaminopimelate epimerase, EC 5.1.1.7
   LL-2,6-Diaminoheptanedioate ⇌ Meso-2,6-Diaminoheptanedioate  (cytosol)
   Genes: WP_056428352.1
   Rhea 15393, 15394; KEGG R02735; MetaNetX MNXR97143

14. Diaminopimelate decarboxylase, EC 4.1.1.20
   Meso-2,6-Diaminoheptanedioate + H+ → CO2 + L-Lysine  (cytosol)
   Genes: WP_056421635.1 or WP_056423981.1
   Rhea 15101, 15102; KEGG R00451; MetaNetX MNXR97141

15. Lysine decarboxylase, EC 4.1.1.18
   H+ + L-Lysine → 1,5-Diaminopentane + CO2  (cytosol)
   Genes: WP_056421666.1
   Rhea 22352, 22353; KEGG R00462; MetaNetX MNXR101256

16. L-allo-Threonine Aldolase
   L-Allo-threonine → Acetaldehyde + Glycine  (cytosol)
   Genes: WP_056421943.1 or WP_056423066.1

Genes: WP_056424102.1, WP_056421608.1, WP_056429119.1, WP_056421635.1, WP_056423981.1, WP_056428352.1, WP_056421938.1, WP_056422417.1, WP_056424470.1, WP_056422744.1, WP_056422444.1, WP_056421666.1, WP_056422127.1, WP_235524138.1, WP_235523973.1, WP_056428855.1, WP_056421943.1, WP_056423066.1, WP_056421575.1, WP_235524119.1

Subsystem: Threonine and Lysine Metabolism